ATLASmodel_new (apachecolab/GEM-Generation-Pipeline): Reactions with no subsystem (part 224 of 453)
Organism: an organism or community that the file does not name
133845 reactions.

59991. R66043
   DNA + 1D-myo-Inositol 1,3,4,5,6-pentakisphosphate <=> 5'-Phospho-DNA + 1D-myo-Inositol 3,4,5,6-tetrakisphosphate

59992. R66045
   DNA + 5'-Phosphomononucleotide <=> Nucleoside + 5'-Phospho-DNA

59993. R66046
   DNA + 3'-Phosphooligonucleotide <=> 5'-Phospho-DNA + 3'-Phosphopolynucleotide

59994. R66047
   DNA + 3'-Phosphooligonucleotide <=> RNA + 5'-Phospho-DNA

59995. R66048
   DNA + 3-Phospho-D-glycerate <=> D-Glycerate + 5'-Phospho-DNA

59996. R66050
   DNA + dCMP <=> Deoxycytidine + 5'-Phospho-DNA

59997. R66051
   DNA + Nicotinamide D-ribonucleotide <=> 5'-Phospho-DNA + Nicotinamide-beta-riboside

59998. R66053
   DNA + 1D-myo-Inositol 3,4,5,6-tetrakisphosphate <=> 1D-myo-Inositol 1,3,4-trisphosphate + 5'-Phospho-DNA

59999. R63543
   Orthophosphate + 1D-myo-Inositol 1,3,4-trisphosphate <=> Diphosphate + D-myo-Inositol 3,4-bisphosphate

60000. R64172
   Diphosphate + 1D-myo-Inositol 1,3,4-trisphosphate <=> Polyphosphate + D-myo-Inositol 3,4-bisphosphate

60001. R64496
   UDP + 1D-myo-Inositol 1,3,4-trisphosphate <=> UTP + D-myo-Inositol 3,4-bisphosphate

60002. R65011
   AMP + 1D-myo-Inositol 1,3,4-trisphosphate <=> ADP + D-myo-Inositol 3,4-bisphosphate

60003. R65375
   D-Glucose + 1D-myo-Inositol 1,3,4-trisphosphate <=> D-Glucose 6-phosphate + D-myo-Inositol 3,4-bisphosphate

60004. R65839
   GDP + 1D-myo-Inositol 1,3,4-trisphosphate <=> GTP + D-myo-Inositol 3,4-bisphosphate

60005. R66073
   DNA + 1D-myo-Inositol 1,3,4-trisphosphate <=> 5'-Phospho-DNA + D-myo-Inositol 3,4-bisphosphate

60006. R66054
   DNA + Adenosine 2'-phosphate <=> Adenosine + 5'-Phospho-DNA

60007. R66055
   DNA + Phytic acid <=> 1D-myo-Inositol 1,3,4,5,6-pentakisphosphate + 5'-Phospho-DNA

60008. R63510
   Orthophosphate + Phytic acid <=> Diphosphate + 1D-myo-Inositol 1,3,4,5,6-pentakisphosphate

60009. R64139
   Diphosphate + 1D-myo-Inositol 1,3,4,5,6-pentakisphosphate <=> Polyphosphate + 1D-myo-Inositol 1,3,4,6-tetrakisphosphate

60010. R63682
   Orthophosphate + 1D-myo-Inositol 1,3,4,6-tetrakisphosphate <=> Diphosphate + 1D-myo-Inositol 1,3,4-trisphosphate

60011. R64150
   Diphosphate + 1D-myo-Inositol 3,4,5,6-tetrakisphosphate <=> Polyphosphate + 1D-myo-Inositol 1,3,4-trisphosphate

60012. R64247
   Diphosphate + 1D-myo-Inositol 1,3,4,6-tetrakisphosphate <=> Polyphosphate + 1D-myo-Inositol 1,3,4-trisphosphate

60013. R64474
   UDP + 1D-myo-Inositol 3,4,5,6-tetrakisphosphate <=> UTP + 1D-myo-Inositol 1,3,4-trisphosphate

60014. R64489
   UDP + 1D-myo-Inositol 1,3,4,5-tetrakisphosphate <=> UTP + 1D-myo-Inositol 1,3,4-trisphosphate

60015. R64564
   UDP + 1D-myo-Inositol 1,3,4,6-tetrakisphosphate <=> UTP + 1D-myo-Inositol 1,3,4-trisphosphate

60016. R64984
   AMP + 1D-myo-Inositol 3,4,5,6-tetrakisphosphate <=> ADP + 1D-myo-Inositol 1,3,4-trisphosphate

60017. R65005
   AMP + 1D-myo-Inositol 1,3,4,5-tetrakisphosphate <=> ADP + 1D-myo-Inositol 1,3,4-trisphosphate

60018. R65085
   AMP + 1D-myo-Inositol 1,3,4,6-tetrakisphosphate <=> ADP + 1D-myo-Inositol 1,3,4-trisphosphate

60019. R65345
   D-Glucose + 1D-myo-Inositol 3,4,5,6-tetrakisphosphate <=> D-Glucose 6-phosphate + 1D-myo-Inositol 1,3,4-trisphosphate

60020. R65367
   D-Glucose + 1D-myo-Inositol 1,3,4,5-tetrakisphosphate <=> D-Glucose 6-phosphate + 1D-myo-Inositol 1,3,4-trisphosphate

60021. R65489
   D-Glucose + 1D-myo-Inositol 1,3,4,6-tetrakisphosphate <=> D-Glucose 6-phosphate + 1D-myo-Inositol 1,3,4-trisphosphate

60022. R65819
   GDP + 1D-myo-Inositol 3,4,5,6-tetrakisphosphate <=> GTP + 1D-myo-Inositol 1,3,4-trisphosphate

60023. R65833
   GDP + 1D-myo-Inositol 1,3,4,5-tetrakisphosphate <=> GTP + 1D-myo-Inositol 1,3,4-trisphosphate

60024. R65905
   GDP + 1D-myo-Inositol 1,3,4,6-tetrakisphosphate <=> GTP + 1D-myo-Inositol 1,3,4-trisphosphate

60025. R66067
   DNA + 1D-myo-Inositol 1,3,4,5-tetrakisphosphate <=> 1D-myo-Inositol 1,3,4-trisphosphate + 5'-Phospho-DNA

60026. R66137
   DNA + 1D-myo-Inositol 1,3,4,6-tetrakisphosphate <=> 1D-myo-Inositol 1,3,4-trisphosphate + 5'-Phospho-DNA

60027. R66576
   RNA + 1D-myo-Inositol 3,4,5,6-tetrakisphosphate <=> 1D-myo-Inositol 1,3,4-trisphosphate + (5')ppPur-mRNA

60028. R66591
   RNA + 1D-myo-Inositol 1,3,4,5-tetrakisphosphate <=> 1D-myo-Inositol 1,3,4-trisphosphate + (5')ppPur-mRNA

60029. R66596
   RNA + 1D-myo-Inositol 1,3,4-trisphosphate <=> (5')ppPur-mRNA + D-myo-Inositol 1,3-bisphosphate

60030. R66458
   RNA + L-Ascorbate 6-phosphate <=> Ascorbate + (5')ppPur-mRNA

60031. R66459
   RNA + (9S,10S)-10-Hydroxy-9-(phosphonooxy)octadecanoate <=> (5')ppPur-mRNA + (9R,10R)-Dihydroxyoctadecanoic acid

60032. R66460
   RNA + Sucrose 6-phosphate <=> Sucrose + (5')ppPur-mRNA

60033. R66468
   RNA + 2-O-(6-Phospho-alpha-mannosyl)-D-glycerate <=> (5')ppPur-mRNA + 2(alpha-D-Mannosyl)-D-glycerate

60034. R66473
   RNA + 4-O-Phospho-alpha-Kdo-(2->6)-lipid IVA <=> (5')ppPur-mRNA + 3-Deoxy-D-manno-octulosonyl-lipid IV(A)

60035. R66477
   RNA + 3-Dehydro-D-glucose 6-phosphate <=> (5')ppPur-mRNA + 3-Keto-beta-D-galactose

60036. R66478
   RNA + Phospho-anandamide <=> (5')ppPur-mRNA + Anandamide

60037. R66479
   RNA + alpha-Maltose 1-phosphate <=> Cellobiose + (5')ppPur-mRNA

60038. R66480
   RNA + UDP-N-acetyl-alpha-D-glucosamine 3'-phosphate <=> UDP-N-acetyl-alpha-D-glucosamine|UDP-N-acetyl-D-glucosamine|UDP-N-acetylglucosamine| + (5')ppPur-mRNA

60039. R66484
   RNA + 6-Phospho-D-glucosaminate <=> (5')ppPur-mRNA + 2-Amino-2-deoxy-D-gluconate

60040. R66487
   RNA + (4S)-4-Hydroxy-5-phosphonooxypentane-2,3-dione <=> (5')ppPur-mRNA + (4S)-4,5-Dihydroxypentan-2,3-dione

60041. R66489
   RNA + 6-Phospho-D-gluconate <=> D-Gluconic acid + (5')ppPur-mRNA

60042. R66490
   RNA + 5'-Phosphooligonucleotide <=> (5')ppPur-mRNA + 5'-Phospho-DNA

60043. R66491
   RNA + D-Glucosamine 6-phosphate <=> D-Glucosamine + (5')ppPur-mRNA

60044. R66492
   RNA + D-Fructose 1,6-bisphosphate <=> D-Fructose 1-phosphate + (5')ppPur-mRNA

60045. R66493
   RNA + N-Acetyl-D-glucosamine 6-phosphate <=> N-Acetyl-D-glucosamine + (5')ppPur-mRNA

60046. R66653
   RNA + N-Acetyl-D-glucosamine 1-phosphate <=> N-Acetyl-D-glucosamine + (5')ppPur-mRNA

60047. R67048
   Adenosine 3',5'-bisphosphate + N-Acetyl-D-glucosamine <=> AMP + N-Acetyl-D-glucosamine 6-phosphate

60048. R66603
   RNA + N-Acetyl-D-glucosamine 1,6-bisphosphate <=> N-Acetyl-D-glucosamine 6-phosphate + (5')ppPur-mRNA

60049. R66494
   RNA + dAMP <=> Deoxyadenosine + (5')ppPur-mRNA

60050. R66496
   RNA + dGMP <=> Deoxyguanosine + (5')ppPur-mRNA

60051. R66498
   RNA + dTMP <=> Thymidine + (5')ppPur-mRNA

60052. R66499
   RNA + dUMP <=> Deoxyuridine + (5')ppPur-mRNA

60053. R66500
   RNA + D-Glucose 6-phosphate <=> D-Glucose + (5')ppPur-mRNA

60054. R66503
   RNA + D-Glucose 1-phosphate <=> D-Glucose + (5')ppPur-mRNA

60055. R66505
   RNA + UMP <=> Uridine + (5')ppPur-mRNA

60056. R66506
   RNA + Dolichyl phosphate <=> Dolichol + (5')ppPur-mRNA

60057. R66509
   RNA + D-Ribose 5-phosphate <=> D-Ribose + (5')ppPur-mRNA

60058. R66257
   RNA + D-Ribose <=> tRNA + D-Ribose 5-phosphate

60059. R66540
   RNA + D-Ribose 1,5-bisphosphate <=> D-Ribose 5-phosphate + (5')ppPur-mRNA

60060. R67042
   Adenosine 3',5'-bisphosphate + D-Ribose 5-phosphate <=> AMP + D-Ribose 5-diphosphate

60061. R62056
   Ribose triphosphate + 5-Hydroxymethyldeoxycytidylate <=> D-Ribose 5-diphosphate + 2'-Deoxy-5-hydroxymethylcytidine-5'-diphosphate

60062. R61644
   dCTP + 5-Hydroxymethyldeoxycytidylate <=> dCDP + 2'-Deoxy-5-hydroxymethylcytidine-5'-diphosphate

60063. R61539
   dTMP + dCTP <=> dTDP + dCDP

60064. R44819
   dTDP-6-deoxy-beta-L-talose + Apigenin 7-O-beta-D-glucoside <=> dTDP + Apigenin 7-O-neohesperidoside

60065. R43853
   GDP-L-fucose + Apigenin 7-O-beta-D-glucoside <=> GDP + Apigenin 7-O-neohesperidoside

60066. R46750
   Orthophosphate + Apigenin 7-O-neohesperidoside <=> L-Fucose 1-phosphate + Apigenin 7-O-beta-D-glucoside

60067. R46753
   Orthophosphate + Dexylosylbenanomicin A <=> L-Fucose 1-phosphate + Pradimicinone I

60068. R46754
   Orthophosphate + Ginsenoside Re <=> L-Fucose 1-phosphate + Ginsenoside Rg1

60069. R46755
   Orthophosphate + Dioscin <=> L-Fucose 1-phosphate + Yamogenin 3-O-neohesperidoside

60070. R46756
   Orthophosphate + alpha-Hederin <=> L-Fucose 1-phosphate + Hederagenin 3-O-arabinoside

60071. R46757
   Orthophosphate + Naringin <=> L-Fucose 1-phosphate + Naringenin 7-O-beta-D-glucoside

60072. R62075
   L-Fucose 1-phosphate + P1,P4-Bis(5'-uridyl) tetraphosphate <=> UTP + UDP-L-rhamnose

60073. R43340
   UDP-L-rhamnose + Naringenin 7-O-beta-D-glucoside <=> UDP + Narirutin

60074. R43786
   GDP + Narirutin <=> GDP-L-fucose + Naringenin 7-O-beta-D-glucoside

60075. R43785
   GDP-L-fucose + Naringenin 7-O-beta-D-glucoside <=> GDP + Naringin

60076. R65613
   D-Glucose + Naringin <=> Robinobiose + Naringenin 7-O-beta-D-glucoside

60077. R65243
   D-Glucose + alpha-L-Fuc-(1->2)-beta-D-Gal-(1->3)-alpha-D-GalNAc-(1->3)-alpha-D-GalNAc-diphospho-ditrans,octacis-undecaprenol <=> Robinobiose + beta-D-Gal-(1->3)-alpha-D-GalNAc-(1->3)-alpha-D-GalNAc-diphospho-ditrans,octacis-undecaprenol

60078. R74276
   Glycerol + beta-D-Gal-(1->3)-alpha-D-GalNAc-(1->3)-alpha-D-GalNAc-diphospho-ditrans,octacis-undecaprenol <=> 3-beta-D-Galactosyl-sn-glycerol + alpha-D-GalNAc-(1->3)-alpha-D-GalNAc-diphospho-ditrans,octacis-undecaprenol

60079. R76682
   Diacylglycerol + beta-D-Gal-(1->3)-alpha-D-GalNAc-(1->3)-alpha-D-GalNAc-diphospho-ditrans,octacis-undecaprenol <=> 1,2-Diacyl-3-beta-D-galactosyl-sn-glycerol + alpha-D-GalNAc-(1->3)-alpha-D-GalNAc-diphospho-ditrans,octacis-undecaprenol

60080. R78479
   Cellobiose + beta-D-Gal-(1->3)-alpha-D-GalNAc-(1->3)-alpha-D-GalNAc-diphospho-ditrans,octacis-undecaprenol <=> Galactomannan + alpha-D-GalNAc-(1->3)-alpha-D-GalNAc-diphospho-ditrans,octacis-undecaprenol

60081. R78480
   Cellobiose + beta-D-Gal-(1->3)-alpha-D-GalNAc-(1->3)-alpha-D-GalNAc-diphospho-ditrans,octacis-undecaprenol <=> Panose + alpha-D-GalNAc-(1->3)-alpha-D-GalNAc-diphospho-ditrans,octacis-undecaprenol

60082. R82092
   Isomaltose + beta-D-Gal-(1->3)-alpha-D-GalNAc-(1->3)-alpha-D-GalNAc-diphospho-ditrans,octacis-undecaprenol <=> Isomaltotriose + alpha-D-GalNAc-(1->3)-alpha-D-GalNAc-diphospho-ditrans,octacis-undecaprenol

60083. R83496
   Pyridoxine + beta-D-Gal-(1->3)-alpha-D-GalNAc-(1->3)-alpha-D-GalNAc-diphospho-ditrans,octacis-undecaprenol <=> 5'-O-beta-D-Glucosylpyridoxine + alpha-D-GalNAc-(1->3)-alpha-D-GalNAc-diphospho-ditrans,octacis-undecaprenol

60084. R83932
   Sphingosine + beta-D-Gal-(1->3)-alpha-D-GalNAc-(1->3)-alpha-D-GalNAc-diphospho-ditrans,octacis-undecaprenol <=> Psychosine + alpha-D-GalNAc-(1->3)-alpha-D-GalNAc-diphospho-ditrans,octacis-undecaprenol

60085. R70261
   Sucrose + Psychosine <=> Sphingosine + 6F-alpha-D-Galactosylsucrose

60086. R69942
   Sucrose + Soyasaponin III <=> 6F-alpha-D-Galactosylsucrose + Soyasapogenol B 3-O-D-glucuronide

60087. R69943
   Sucrose + Soyasaponin III <=> Raffinose + Soyasapogenol B 3-O-D-glucuronide

60088. R71016
   sn-Glycerol 3-phosphate + Soyasaponin III <=> alpha-D-Galactosyl-(1,1')-sn-glycerol 3-phosphate + Soyasapogenol B 3-O-D-glucuronide

60089. R74252
   Glycerol + Soyasaponin III <=> 3-beta-D-Galactosyl-sn-glycerol + Soyasapogenol B 3-O-D-glucuronide

60090. R76651
   Diacylglycerol + Soyasaponin III <=> 1,2-Diacyl-3-beta-D-galactosyl-sn-glycerol + Soyasapogenol B 3-O-D-glucuronide

60091. R78439
   Cellobiose + Soyasaponin III <=> Galactomannan + Soyasapogenol B 3-O-D-glucuronide

60092. R78440
   Cellobiose + Soyasaponin III <=> Panose + Soyasapogenol B 3-O-D-glucuronide

60093. R82077
   Isomaltose + Soyasaponin III <=> Isomaltotriose + Soyasapogenol B 3-O-D-glucuronide

60094. R83471
   Pyridoxine + Soyasaponin III <=> 5'-O-beta-D-Glucosylpyridoxine + Soyasapogenol B 3-O-D-glucuronide

60095. R83907
   Sphingosine + Soyasaponin III <=> Psychosine + Soyasapogenol B 3-O-D-glucuronide

60096. R70262
   Sucrose + Psychosine <=> Sphingosine + Raffinose

60097. R63719
   Orthophosphate + Sphingosine 1-phosphate <=> Diphosphate + Sphingosine

60098. R63841
   CoA|CoenzymeA|CoA-SH| + Sphingosine <=> Dephospho-CoA + Sphingosine 1-phosphate

60099. R63585
   Orthophosphate + Psychosine sulfate <=> D-Galactose 6-sulfate + Sphingosine 1-phosphate

60100. R64266
   Diphosphate + Sphingosine 1-phosphate <=> Sphingosine + Polyphosphate

60101. R64582
   UDP + Sphingosine 1-phosphate <=> UTP + Sphingosine

60102. R65106
   AMP + Sphingosine 1-phosphate <=> ADP + Sphingosine

60103. R65534
   D-Glucose + Sphingosine 1-phosphate <=> D-Glucose 6-phosphate + Sphingosine

60104. R65922
   GDP + Sphingosine 1-phosphate <=> GTP + Sphingosine

60105. R66154
   DNA + Sphingosine 1-phosphate <=> Sphingosine + 5'-Phospho-DNA

60106. R66056
   DNA + 6-Phospho-2-dehydro-D-gluconate <=> 5'-Phospho-DNA + 2-Dehydro-D-galactonate

60107. R66057
   DNA + Xanthosine 5'-phosphate <=> Xanthosine + 5'-Phospho-DNA

60108. R63515
   Orthophosphate + Xanthosine 5'-phosphate <=> Diphosphate + Xanthosine

60109. R63963
   CoA|CoenzymeA|CoA-SH| + Xanthosine <=> Xanthosine 5'-phosphate + Dephospho-CoA

60110. R38583
   5'-Acylphosphouridine + 1-(1-Alkenyl)-sn-glycero-3-phosphocholine <=> Xanthosine 5'-phosphate + Plasmenylcholine

60111. R38596
   5'-Acylphosphouridine + 2-Acyl-sn-glycero-3-phosphoserine <=> Xanthosine 5'-phosphate + Phosphatidylserine

60112. R38787
   5'-Acylphosphoadenosine + 2-Acyl-sn-glycero-3-phosphoserine <=> AMP + Phosphatidylserine

60113. R68298
   L-Serine + Monolysocardiolipin <=> Phosphatidylserine + 1-Acyl-sn-glycero-3-phosphoglycerol

60114. R68297
   L-Serine + 1-Acyl-sn-glycero-3-phosphoglycerol <=> Glycerol + 1-Acyl-sn-glycero-3-phosphoserine

60115. R68316
   L-Serine + Phosphatidylglycerol <=> Glycerol + Phosphatidylserine

60116. R68327
   L-Serine + sn-Glycerol 3-phosphate <=> Glycerol + O-Phospho-L-serine

60117. R68403
   L-Serine + sn-Glycero-3-phosphoethanolamine <=> Glycerol + L-Serine-phosphoethanolamine

60118. R68714
   Thiamin diphosphate + sn-Glycerol 3-phosphate <=> Glycerol + Thiamin triphosphate

60119. R68939
   Ascorbate + sn-Glycerol 3-phosphate <=> Glycerol + L-Ascorbate 6-phosphate

60120. R69199
   ITP + sn-Glycerol 3-phosphate <=> Glycerol + Inosine 5'-tetraphosphate

60121. R69426
   D-Fructose 6-phosphate + Glycerol <=> sn-Glycerol 3-phosphate + D-Fructose

60122. R40552
   Alanyl-poly(glycerolphosphate) + Tricalcium phosphate <=> Orthophosphate + sn-Glycerol 3-phosphate + Alanylphosphate

60123. R43570
   sn-Glycerol 3-phosphate + GDP-mannose <=> GDP + alpha-D-Galactosyl-(1,1')-sn-glycerol 3-phosphate

60124. R60130
   ATP + 3-beta-D-Galactosyl-sn-glycerol <=> ADP + alpha-D-Galactosyl-(1,1')-sn-glycerol 3-phosphate

60125. R62659
   ATP + alpha-D-Galactosyl-(1,1')-sn-glycerol 3-phosphate <=> Adenosine tetraphosphate + 3-beta-D-Galactosyl-sn-glycerol

60126. R62610
   ATP + Erythrulose 1-phosphate <=> D-Erythrulose + Adenosine tetraphosphate

60127. R60200
   ATP + D-Erythrulose <=> ADP + D-Erythrulose 4-phosphate

60128. R40821
   Glycolate + S-Methyl-3-phospho-1-thio-D-glycerate <=> CO2 + Methanethiol + D-Erythrulose 4-phosphate

60129. R62620
   ATP + D-Erythrulose 4-phosphate <=> D-Erythrulose + Adenosine tetraphosphate

60130. R62890
   NADPH + D-Erythrulose <=> NADH|DPNH|Reducednicotinamide adenine dinucleotide| + Erythrulose 1-phosphate

60131. R63138
   NADP+|NADP|Nicotinamideadenine dinucleotide phosphate|beta-Nicotinamideadenine dinucleotide phosphate|TPN|Triphosphopyridinenucleotide| + D-Erythrulose <=> NAD+|NAD|Nicotinamideadenine dinucleotide|DPN|Diphosphopyridinenucleotide|Nadide| + Erythrulose 1-phosphate

60132. R63621
   Orthophosphate + Erythrulose 1-phosphate <=> Diphosphate + D-Erythrulose

60133. R62891
   NADPH + D-Erythrulose <=> NADH|DPNH|Reducednicotinamide adenine dinucleotide| + D-Erythrulose 4-phosphate

60134. R63139
   NADP+|NADP|Nicotinamideadenine dinucleotide phosphate|beta-Nicotinamideadenine dinucleotide phosphate|TPN|Triphosphopyridinenucleotide| + D-Erythrulose <=> NAD+|NAD|Nicotinamideadenine dinucleotide|DPN|Diphosphopyridinenucleotide|Nadide| + D-Erythrulose 4-phosphate

60135. R63634
   Orthophosphate + D-Erythrulose 4-phosphate <=> Diphosphate + D-Erythrulose

60136. R63959
   CoA|CoenzymeA|CoA-SH| + D-Erythrulose <=> Dephospho-CoA + Erythrulose 1-phosphate

60137. R64210
   Diphosphate + Erythrulose 1-phosphate <=> Polyphosphate + D-Erythrulose

60138. R63960
   CoA|CoenzymeA|CoA-SH| + D-Erythrulose <=> Dephospho-CoA + D-Erythrulose 4-phosphate

60139. R64220
   Diphosphate + D-Erythrulose 4-phosphate <=> Polyphosphate + D-Erythrulose

60140. R64531
   UDP + Erythrulose 1-phosphate <=> UTP + D-Erythrulose

60141. R64539
   UDP + D-Erythrulose 4-phosphate <=> UTP + D-Erythrulose

60142. R64786
   AMP + D-Erythrulose <=> Adenosine + Erythrulose 1-phosphate

60143. R64744
   AMP + Thymidine <=> Adenosine + dTMP

60144. R64745
   AMP + dCMP <=> Adenosine + dCDP

60145. R64746
   AMP + L-Sorbose <=> Adenosine + Fructose 1-phosphate(pyranose)

60146. R64748
   AMP + Riboflavin <=> FMN + Adenosine

60147. R64749
   AMP + D-Gluconic acid <=> Adenosine + 6-Phospho-D-gluconate

60148. R64750
   AMP + D-Glycerate <=> 3-Phospho-D-glycerate + Adenosine

60149. R63923
   CoA|CoenzymeA|CoA-SH| + D-Glycerate <=> 3-Phospho-D-glycerate + Dephospho-CoA

60150. R64133
   Diphosphate + 2,3-Bisphospho-D-glycerate <=> 3-Phospho-D-glycerate + Polyphosphate

60151. R64145
   Diphosphate + 3-Phospho-D-glycerate <=> D-Glycerate + Polyphosphate

60152. R64174
   Diphosphate + 3-(ADP)-glycerate <=> D-Glycerate + Adenosine tetraphosphate

60153. R64469
   UDP + 3-Phospho-D-glycerate <=> UTP + D-Glycerate

60154. R64616
   FAD + D-Glycerate <=> Riboflavin + 3-(ADP)-glycerate

60155. R62622
   ATP + 3-(ADP)-2-phosphoglycerate <=> 3-(ADP)-glycerate + Adenosine tetraphosphate

60156. R63635
   Orthophosphate + 3-(ADP)-2-phosphoglycerate <=> Diphosphate + 3-(ADP)-glycerate

60157. R64222
   Diphosphate + 3-(ADP)-2-phosphoglycerate <=> Polyphosphate + 3-(ADP)-glycerate

60158. R64540
   UDP + 3-(ADP)-2-phosphoglycerate <=> UTP + 3-(ADP)-glycerate

60159. R65013
   AMP + 3-(ADP)-glycerate <=> D-Glycerate + P1,P3-Bis(5'-adenosyl) triphosphate

60160. R64975
   AMP + 3-Phospho-D-glycerate <=> ADP + D-Glycerate

60161. R65337
   D-Glucose + 3-Phospho-D-glycerate <=> D-Glucose 6-phosphate + D-Glycerate

60162. R65814
   GDP + 3-Phospho-D-glycerate <=> GTP + D-Glycerate

60163. R66336
   RNA + D-Glycerate <=> tRNA + 3-Phospho-D-glycerate

60164. R64455
   UDP + 2,3-Bisphospho-D-glycerate <=> UTP + 3-Phospho-D-glycerate

60165. R64963
   AMP + 2,3-Bisphospho-D-glycerate <=> ADP + 3-Phospho-D-glycerate

60166. R65321
   D-Glucose + 2,3-Bisphospho-D-glycerate <=> D-Glucose 6-phosphate + 3-Phospho-D-glycerate

60167. R65636
   D-Glucose + 2-(alpha-D-Mannosyl)-3-phosphoglycerate <=> 3-Phospho-D-glycerate + Isomaltose

60168. R65802
   GDP + 2,3-Bisphospho-D-glycerate <=> GTP + 3-Phospho-D-glycerate

60169. R66558
   RNA + 2,3-Bisphospho-D-glycerate <=> 3-Phospho-D-glycerate + (5')ppPur-mRNA

60170. R66511
   RNA + IMP <=> Inosine + (5')ppPur-mRNA

60171. R66512
   RNA + GMP <=> Guanosine + (5')ppPur-mRNA

60172. R66514
   RNA + Sedoheptulose 1,7-bisphosphate <=> (5')ppPur-mRNA + Sedoheptulose 1-phosphate

60173. R66515
   RNA + Sedoheptulose 1,7-bisphosphate <=> (5')ppPur-mRNA + Sedoheptulose 7-phosphate

60174. R66517
   RNA + D-Fructose 6-phosphate <=> D-Fructose + (5')ppPur-mRNA

60175. R66519
   RNA + Deoxyribonucleotide <=> (5')ppPur-mRNA + Deoxynucleoside

60176. R66520
   RNA + alpha-D-Ribose 1-phosphate <=> D-Ribose + (5')ppPur-mRNA

60177. R66532
   RNA + D-Ribose 5-diphosphate <=> D-Ribose + 5'-Triphospho-[mRNA]

60178. R67044
   Adenosine 3',5'-bisphosphate + D-Ribose <=> AMP + D-Ribose 5-phosphate

60179. R67469
   CMP + D-Ribose 5-phosphate <=> Cytidine + D-Ribose 5-diphosphate

60180. R63105
   NADP+|NADP|Nicotinamideadenine dinucleotide phosphate|beta-Nicotinamideadenine dinucleotide phosphate|TPN|Triphosphopyridinenucleotide| + Cytidine <=> NAD+|NAD|Nicotinamideadenine dinucleotide|DPN|Diphosphopyridinenucleotide|Nadide| + CMP

60181. R63071
   NADP+|NADP|Nicotinamideadenine dinucleotide phosphate|beta-Nicotinamideadenine dinucleotide phosphate|TPN|Triphosphopyridinenucleotide| + Guanosine 3',5'-bis(diphosphate) <=> NAD+|NAD|Nicotinamideadenine dinucleotide|DPN|Diphosphopyridinenucleotide|Nadide| + Guanosine 3'-diphosphate 5'-triphosphate

60182. R63078
   NADP+|NADP|Nicotinamideadenine dinucleotide phosphate|beta-Nicotinamideadenine dinucleotide phosphate|TPN|Triphosphopyridinenucleotide| + L-Serine <=> NAD+|NAD|Nicotinamideadenine dinucleotide|DPN|Diphosphopyridinenucleotide|Nadide| + O-Phospho-L-serine

60183. R63079
   NADP+|NADP|Nicotinamideadenine dinucleotide phosphate|beta-Nicotinamideadenine dinucleotide phosphate|TPN|Triphosphopyridinenucleotide| + tRNA <=> NAD+|NAD|Nicotinamideadenine dinucleotide|DPN|Diphosphopyridinenucleotide|Nadide| + RNA

60184. R63080
   NADP+|NADP|Nicotinamideadenine dinucleotide phosphate|beta-Nicotinamideadenine dinucleotide phosphate|TPN|Triphosphopyridinenucleotide| + Thiamin diphosphate <=> NAD+|NAD|Nicotinamideadenine dinucleotide|DPN|Diphosphopyridinenucleotide|Nadide| + Thiamin triphosphate

60185. R61869
   Thiamin monophosphate + Thiamin triphosphate <=> 2 Thiamin diphosphate

60186. R61631
   dCTP + Thiamin monophosphate <=> Thiamin diphosphate + dCDP

60187. R61623
   dCTP + 2-Deoxy-D-ribose 1-phosphate <=> dCDP + D-Ribose 1-diphosphate

60188. R45919
   Diphosphate + 5-Fluorodeoxyuridine <=> D-Ribose 1-diphosphate + 5-FU

60189. R60538
   ADP + D-Ribose 1-diphosphate <=> ATP + 2-Deoxy-D-ribose 1-phosphate

60190. R60817
   GTP + 2-Deoxy-D-ribose 1-phosphate <=> GDP + D-Ribose 1-diphosphate

60191. R61658
   dTTP + 2-Deoxy-D-ribose 1-phosphate <=> dTDP + D-Ribose 1-diphosphate

60192. R44821
   dTDP-6-deoxy-beta-L-talose + Luteolin 7-O-beta-D-glucoside <=> dTDP + Scolymoside

60193. R43855
   GDP-L-fucose + Luteolin 7-O-beta-D-glucoside <=> GDP + Scolymoside

60194. R65625
   D-Glucose + Scolymoside <=> Luteolin 7-O-beta-D-glucoside + Robinobiose

60195. R39260
   Luteolin 7-O-beta-D-glucoside + Anemone blue anthocyanin 2 <=> Luteolin 7-O-(6''-malonylglucoside) + Anemone blue anthocyanin 1

60196. R39267
   Luteolin 7-O-beta-D-glucoside + Malonyldaidzin <=> Luteolin 7-O-(6''-malonylglucoside) + Daidzin

60197. R127057
   H2O + Luteolin 7-O-(6''-malonylglucoside) <=> Malonate + Luteolin 7-O-beta-D-glucoside

60198. R129215
   H2O + Scolymoside <=> L-Rhamnose + Luteolin 7-O-beta-D-glucoside

60199. R65021
   AMP + L-Fucose 1-phosphate <=> ADP + L-Rhamnose

60200. R65393
   D-Glucose + L-Fucose 1-phosphate <=> D-Glucose 6-phosphate + L-Rhamnose

60201. R65763
   GDP + GDP-L-fucose <=> L-Rhamnose + P1,P4-Bis(5'-guanosyl) tetraphosphate

60202. R61978
   P1,P4-Bis(5'-guanosyl) tetraphosphate + 1-Phospho-alpha-D-galacturonate <=> GTP + GDP-D-mannuronate

60203. R43414
   GDP + Morphine-3-glucuronide <=> GDP-D-mannuronate + Morphine

60204. R36331
   Morphine + Echitovenine <=> 6-Acetylmorphine + Minovincinine

60205. R36330
   3-Acetylmorphine <=> 6-Acetylmorphine

60206. R36333
   Morphine + 17-O-Acetylnorajmaline <=> 6-Acetylmorphine + Norajmaline

60207. R36335
   Morphine + Taxa-4(20),11(12)-dien-5alpha-yl acetate <=> 6-Acetylmorphine + Taxa-4(20),11(12)-dien-5alpha-ol

60208. R36337
   Morphine + Baccatin III <=> 10-Deacetylbaccatin III + 6-Acetylmorphine

60209. R34924
   Estradiol-17beta + 10-Deacetylbaccatin III <=> 10-Deacetyl-2-debenzoylbaccatin III + Estradiol benzoate

60210. R34882
   Estradiol-17beta + Benzoyl phosphate <=> Orthophosphate + Estradiol benzoate

60211. R34883
   Estradiol-17beta + 5'-Benzoylphosphoadenosine <=> AMP + Estradiol benzoate

60212. R34923
   Estradiol-17beta + Benzoylecgonine <=> Ecgonine + Estradiol benzoate

60213. R34957
   Estradiol-17beta + 17beta-Hydroxyestr-4-en-3-one benzoate <=> Nandrolone + Estradiol benzoate

60214. R127189
   H2O + Estradiol benzoate <=> Benzoate + Estradiol-17beta

60215. R126567
   H2O + 17beta-Hydroxyestr-4-en-3-one benzoate <=> Benzoate + Nandrolone

60216. R126662
   H2O + Methyl benzoate <=> Methanol + Benzoate

60217. R114546
   Methanol + Gonyautoxin 6 <=> Monomethyl sulfate + Neosaxitoxin

60218. R113895
   3'-Phosphoadenylyl sulfate|3'-Phosphoadenosine5'-phosphosulfate|3'-Phospho-5'-adenylylsulfate|PAPS| + Neosaxitoxin <=> Adenosine 3',5'-bisphosphate + Gonyautoxin 6

60219. R113975
   AMP + Gonyautoxin 6 <=> Adenylyl sulfate + Neosaxitoxin

60220. R114059
   D-Glucose + Gonyautoxin 6 <=> D-Galactose 6-sulfate + Neosaxitoxin

60221. R114142
   UDP-N-acetyl-alpha-D-glucosamine|UDP-N-acetyl-D-glucosamine|UDP-N-acetylglucosamine| + Gonyautoxin 6 <=> UDP-N-acetyl-D-galactosamine 4-sulfate + Neosaxitoxin

60222. R114224
   L-Serine + Gonyautoxin 6 <=> L-Serine O-sulfate + Neosaxitoxin

60223. R114305
   Alcohol + Gonyautoxin 6 <=> Alkyl sulfate + Neosaxitoxin

60224. R114387
   Ascorbate + Gonyautoxin 6 <=> Ascorbate 2-sulfate + Neosaxitoxin

60225. R114466
   Choline + Gonyautoxin 6 <=> Choline sulfate + Neosaxitoxin

60226. R114636
   N-Acetyl-D-glucosamine + Gonyautoxin 6 <=> N-Acetylglucosamine 4-sulfate + Neosaxitoxin

60227. R114637
   N-Acetyl-D-glucosamine + Gonyautoxin 6 <=> N-Acetyl-D-glucosamine 6-sulfate + Neosaxitoxin

60228. R114774
   Phenol + Gonyautoxin 6 <=> Aryl sulfate + Neosaxitoxin

60229. R114848
   Glycerone + Gonyautoxin 6 <=> Glycerone sulfate + Neosaxitoxin

60230. R114921
   (S)-Lactate + Gonyautoxin 6 <=> (S)-2-O-Sulfolactate + Neosaxitoxin

60231. R114992
   Cholesterol + Gonyautoxin 6 <=> Neosaxitoxin + Cholesterol sulfate

60232. R115063
   D-Glucuronate + Gonyautoxin 6 <=> L-Iduronate 2-sulfate + Neosaxitoxin

60233. R115140
   Sterol + Gonyautoxin 6 <=> Steryl sulfate + Neosaxitoxin

60234. R115270
   Quercetin + Gonyautoxin 6 <=> Quercetin 3-sulfate + Neosaxitoxin

60235. R115349
   Chondroitin + Gonyautoxin 6 <=> Chondroitin 4-sulfate + Neosaxitoxin

60236. R115350
   Chondroitin + Gonyautoxin 6 <=> Chondroitin 6-sulfate + Neosaxitoxin

60237. R115467
   Estrone + Gonyautoxin 6 <=> Estrone 3-sulfate + Neosaxitoxin

60238. R115532
   Protein tyrosine + Gonyautoxin 6 <=> Protein tyrosine-O-sulfate + Neosaxitoxin

60239. R115610
   Quercetin 3-sulfate + Gonyautoxin 6 <=> Quercetin 3,4'-bissulfate + Neosaxitoxin

60240. R114423
   Quercetin 3,4'-bissulfate + Ascorbate 2-sulfate <=> Ascorbate + Quercetin 3,4',7-trissulfate

60241. R114501
   Choline + Quercetin 3,4',7-trissulfate <=> Choline sulfate + Quercetin 3,4'-bissulfate

60242. R114478
   Choline + Quercetin 3,4'-bissulfate <=> Quercetin 3-sulfate + Choline sulfate

60243. R113988
   AMP + Quercetin 3-sulfate <=> Adenylyl sulfate + Quercetin

60244. R66772
   3'-Phosphoadenylyl sulfate|3'-Phosphoadenosine5'-phosphosulfate|3'-Phospho-5'-adenylylsulfate|PAPS| + Sucrose <=> Adenylyl sulfate + Sucrose 6-phosphate

60245. R65720
   GDP + Sucrose 6-phosphate <=> GTP + Sucrose

60246. R65778
   GDP + Sucrose 6'-phosphate <=> GTP + Sucrose

60247. R66268
   RNA + Sucrose <=> tRNA + Sucrose 6'-phosphate

60248. R66530
   RNA + Sucrose 6'-phosphate <=> Sucrose + (5')ppPur-mRNA

60249. R66522
   RNA + D-Mannitol 1-phosphate <=> Mannitol + (5')ppPur-mRNA

60250. R66524
   RNA + 3'-UMP <=> Uridine + (5')ppPur-mRNA

60251. R66525
   RNA + N-Acylneuraminate 9-phosphate <=> N-Acylneuraminate + (5')ppPur-mRNA

60252. R66528
   RNA + D-Ribulose 1,5-bisphosphate <=> D-Ribulose 5-phosphate + (5')ppPur-mRNA

60253. R66529
   RNA + Nicotinate D-ribonucleotide <=> (5')ppPur-mRNA + Nicotinate D-ribonucleoside

60254. R66531
   RNA + Phosphatidate <=> Diacylglycerol + (5')ppPur-mRNA

60255. R66821
   3'-Phosphoadenylyl sulfate|3'-Phosphoadenosine5'-phosphosulfate|3'-Phospho-5'-adenylylsulfate|PAPS| + Diacylglycerol <=> Adenylyl sulfate + Phosphatidate

60256. R66775
   3'-Phosphoadenylyl sulfate|3'-Phosphoadenosine5'-phosphosulfate|3'-Phospho-5'-adenylylsulfate|PAPS| + 2-Deoxy-D-glucose <=> Adenylyl sulfate + 2-Deoxy-D-glucose 6-phosphate

60257. R66776
   3'-Phosphoadenylyl sulfate|3'-Phosphoadenosine5'-phosphosulfate|3'-Phospho-5'-adenylylsulfate|PAPS| + N-Acylneuraminate <=> Adenylyl sulfate + N-Acylneuraminate 9-phosphate

60258. R66273
   RNA + N-Acylneuraminate <=> tRNA + N-Acylneuraminate 9-phosphate

60259. R67076
   Adenosine 3',5'-bisphosphate + N-Acylneuraminate <=> AMP + N-Acylneuraminate 9-phosphate

60260. R67486
   CMP + N-Acylneuraminate <=> Cytidine + N-Acylneuraminate 9-phosphate

60261. R68081
   FMN + N-Acylneuraminate <=> Riboflavin + N-Acylneuraminate 9-phosphate

60262. R68346
   L-Serine + N-Acylneuraminate 9-phosphate <=> N-Acylneuraminate + O-Phospho-L-serine

60263. R68731
   Thiamin diphosphate + N-Acylneuraminate 9-phosphate <=> N-Acylneuraminate + Thiamin triphosphate

60264. R61956
   Phytic acid + Thiamin triphosphate <=> Thiamin diphosphate + 1-Diphosinositol pentakisphosphate

60265. R61662
   dTTP + Thiamin monophosphate <=> Thiamin diphosphate + dTDP

60266. R60830
   GTP + dTMP <=> GDP + dTDP

60267. R61540
   dTMP + dTTP <=> 2 dTDP

60268. R61666
   dTTP + Phytic acid <=> dTDP + 1-Diphosinositol pentakisphosphate

60269. R61670
   dTTP + 5-Hydroxymethyldeoxycytidylate <=> dTDP + 2'-Deoxy-5-hydroxymethylcytidine-5'-diphosphate

60270. R63821
   CoA|CoenzymeA|CoA-SH| + dTDP <=> dTTP + Dephospho-CoA

60271. R62346
   Diphosphate + dTDP-6-deoxy-beta-L-talose <=> dTTP + L-Fucose 1-phosphate

60272. R62337
   Diphosphate + UDP-L-rhamnose <=> UTP + L-Fucose 1-phosphate

60273. R63311
   Orthophosphate + Tulipanin <=> L-Fucose 1-phosphate + Delphinidin 3-O-glucoside

60274. R63598
   Orthophosphate + Rutin <=> L-Fucose 1-phosphate + Quercetin 3-O-glucoside

60275. R63763
   Orthophosphate + Narirutin <=> L-Fucose 1-phosphate + Naringenin 7-O-beta-D-glucoside

60276. R63764
   Orthophosphate + Quercetin 3-(2G-xylosylrutinoside) <=> L-Fucose 1-phosphate + Quercetin 3-O-[beta-D-xylosyl-(1->2)-beta-D-glucoside]

60277. R65618
   D-Glucose + Quercetin 3-(2G-xylosylrutinoside) <=> Robinobiose + Quercetin 3-O-[beta-D-xylosyl-(1->2)-beta-D-glucoside]

60278. R87785
   Zeatin + Quercetin 3-O-[beta-D-xylosyl-(1->2)-beta-D-glucoside] <=> O-beta-D-Xylosylzeatin + Quercetin 3-O-glucoside

60279. R87602
   Zeatin + Chikusetsusaponin III <=> O-beta-D-Xylosylzeatin + Ginsenoside Rg3

60280. R73180
   Dolichyl phosphate + Chikusetsusaponin III <=> Dolichyl D-xylosyl phosphate + Ginsenoside Rg3

60281. R73278
   Dolichyl phosphate + Vicianin <=> Prunasin + Dolichyl D-xylosyl phosphate

60282. R73302
   Dolichyl phosphate + D-Xylosylprotein <=> Tropomyosin + Dolichyl D-xylosyl phosphate

60283. R73314
   Dolichyl phosphate + Flavonol 3-O-D-xylosylglucoside <=> Dolichyl D-xylosyl phosphate + Flavonol 3-O-D-galactoside

60284. R73432
   Dolichyl phosphate + Proacaciberin <=> Dolichyl D-xylosyl phosphate + Proacacipetalin

60285. R73437
   Dolichyl phosphate + Anthemis glycoside A <=> Dolichyl D-xylosyl phosphate + Anthemis glycoside B

60286. R73446
   Dolichyl phosphate + Paeonolide <=> Dolichyl D-xylosyl phosphate + Paeonoside

60287. R73452
   Dolichyl phosphate + 6-O-(beta-D-Xylopyranosyl)-beta-D-glucopyranoside <=> beta-D-Galactoside + Dolichyl D-xylosyl phosphate

60288. R88221
   Dolichol + 3-O-(6-O-alpha-D-Xylosylphospho-alpha-D-mannopyranosyl)-alpha-D-mannopyranose <=> Dolichyl D-xylosyl phosphate + Nigerose

60289. R102144
   Dolichyl D-xylosyl phosphate + Oligosaccharide phosphate <=> D-Xylose + Dolichyl diphosphooligosaccharide

60290. R63640
   Orthophosphate + alpha-D-Xylose 1-phosphate <=> Diphosphate + D-Xylose

60291. R63779
   Orthophosphate + 6-O-(beta-D-Xylopyranosyl)-beta-D-glucopyranoside <=> D-Xylose + 6-Phospho-beta-D-galactoside

60292. R64226
   Diphosphate + alpha-D-Xylose 1-phosphate <=> D-Xylose + Polyphosphate

60293. R64468
   UDP + UDP-D-xylose <=> D-Xylose + P1,P4-Bis(5'-uridyl) tetraphosphate

60294. R64543
   UDP + alpha-D-Xylose 1-phosphate <=> UTP + D-Xylose

60295. R65065
   AMP + alpha-D-Xylose 1-phosphate <=> ADP + D-Xylose

60296. R65455
   D-Glucose + alpha-D-Xylose 1-phosphate <=> D-Glucose 6-phosphate + D-Xylose

60297. R65884
   GDP + alpha-D-Xylose 1-phosphate <=> GTP + D-Xylose

60298. R66117
   DNA + alpha-D-Xylose 1-phosphate <=> D-Xylose + 5'-Phospho-DNA

60299. R66058
   DNA + beta-D-Fructose 2,6-bisphosphate <=> 5'-Phospho-DNA + beta-D-Fructose 2-phosphate

60300. R66059
   DNA + 2-Deoxy-D-ribose 5-phosphate <=> Deoxyribose + 5'-Phospho-DNA

60301. R63517
   Orthophosphate + 2-Deoxy-D-ribose 5-phosphate <=> Diphosphate + Deoxyribose

60302. R63954
   CoA|CoenzymeA|CoA-SH| + Deoxyribose <=> 2-Deoxy-D-ribose 5-phosphate + Dephospho-CoA

60303. R60397
   ATP + 2-Deoxy-L-arabinose <=> ADP + 2-Deoxy-D-ribose 5-phosphate

60304. R64157
   Diphosphate + 2-Deoxy-D-ribose 5-phosphate <=> Polyphosphate + Deoxyribose

60305. R64481
   UDP + 2-Deoxy-D-ribose 5-phosphate <=> UTP + Deoxyribose

60306. R64781
   AMP + Deoxyribose <=> Adenosine + 2-Deoxy-D-ribose 5-phosphate

60307. R64751
   AMP + L-Homoserine <=> Adenosine + O-Phospho-L-homoserine

60308. R64752
   AMP + Mannitol <=> Adenosine + D-Mannitol 1-phosphate

60309. R64753
   AMP + Cytidine <=> CMP + Adenosine

60310. R64754
   AMP + Reduced riboflavin <=> Adenosine + Reduced FMN|FMNH2|

60311. R62858
   NADPH + Reduced riboflavin <=> NADH|DPNH|Reducednicotinamide adenine dinucleotide| + Reduced FMN|FMNH2|

60312. R63106
   NADP+|NADP|Nicotinamideadenine dinucleotide phosphate|beta-Nicotinamideadenine dinucleotide phosphate|TPN|Triphosphopyridinenucleotide| + Reduced riboflavin <=> NAD+|NAD|Nicotinamideadenine dinucleotide|DPN|Diphosphopyridinenucleotide|Nadide| + Reduced FMN|FMNH2|

60313. R63547
   Orthophosphate + Reduced FMN|FMNH2| <=> Diphosphate + Reduced riboflavin

60314. R62396
   ATP + Reduced riboflavin <=> Orthophosphate + FADH2

60315. R63927
   CoA|CoenzymeA|CoA-SH| + Reduced riboflavin <=> Dephospho-CoA + Reduced FMN|FMNH2|

60316. R64176
   Diphosphate + Reduced FMN|FMNH2| <=> Polyphosphate + Reduced riboflavin

60317. R64071
   Diphosphate + (4S)-4-Hydroxy-5-phosphonooxypentane-2,3-dione <=> Polyphosphate + (4S)-4,5-Dihydroxypentan-2,3-dione

60318. R64073
   Diphosphate + 6-Phospho-D-gluconate <=> D-Gluconic acid + Polyphosphate

60319. R63179
   NADP+|NADP|Nicotinamideadenine dinucleotide phosphate|beta-Nicotinamideadenine dinucleotide phosphate|TPN|Triphosphopyridinenucleotide| + Calcium gluconate <=> NAD+|NAD|Nicotinamideadenine dinucleotide|DPN|Diphosphopyridinenucleotide|Nadide| + D-Gluconic acid + 6-Phospho-D-gluconate

60320. R63214
   NADP+|NADP|Nicotinamideadenine dinucleotide phosphate|beta-Nicotinamideadenine dinucleotide phosphate|TPN|Triphosphopyridinenucleotide| + Copper gluconate <=> NAD+|NAD|Nicotinamideadenine dinucleotide|DPN|Diphosphopyridinenucleotide|Nadide| + D-Gluconic acid + 6-Phospho-D-gluconate

60321. R63215
   NADP+|NADP|Nicotinamideadenine dinucleotide phosphate|beta-Nicotinamideadenine dinucleotide phosphate|TPN|Triphosphopyridinenucleotide| + Ferric gluconate <=> NAD+|NAD|Nicotinamideadenine dinucleotide|DPN|Diphosphopyridinenucleotide|Nadide| + 2 D-Gluconic acid + 6-Phospho-D-gluconate

60322. R63381
   Orthophosphate + 6-Phospho-D-gluconate <=> Diphosphate + D-Gluconic acid

60323. R63922
   CoA|CoenzymeA|CoA-SH| + D-Gluconic acid <=> 6-Phospho-D-gluconate + Dephospho-CoA

60324. R64000
   CoA|CoenzymeA|CoA-SH| + Calcium gluconate <=> D-Gluconic acid + 6-Phospho-D-gluconate + Dephospho-CoA

60325. R64034
   CoA|CoenzymeA|CoA-SH| + Copper gluconate <=> D-Gluconic acid + 6-Phospho-D-gluconate + Dephospho-CoA

60326. R64035
   CoA|CoenzymeA|CoA-SH| + Ferric gluconate <=> 2 D-Gluconic acid + 6-Phospho-D-gluconate + Dephospho-CoA

60327. R64398
   UDP + 6-Phospho-D-gluconate <=> UTP + D-Gluconic acid

60328. R64827
   AMP + Calcium gluconate <=> Adenosine + D-Gluconic acid + 6-Phospho-D-gluconate

60329. R64757
   AMP + Deoxyadenosine <=> Adenosine + dAMP

60330. R64758
   AMP + Adenosine 2'-phosphate <=> Adenosine + Adenosine 2',5'-bisphosphate

60331. R64759
   AMP + Phytic acid <=> Adenosine + 1-Diphosinositol pentakisphosphate

60332. R64760
   AMP + 1-Acylglycerol <=> Adenosine + 1-Acyl-sn-glycerol 3-phosphate

60333. R64761
   AMP + D-Hamamelose <=> Adenosine + D-Hamamelose 2(1)-phosphate

60334. R64762
   AMP + Xanthosine 5'-phosphate <=> Adenosine + XDP

60335. R63935
   CoA|CoenzymeA|CoA-SH| + Xanthosine 5'-phosphate <=> Dephospho-CoA + XDP

60336. R65701
   GDP + Xanthosine <=> Guanosine + XDP

60337. R66307
   RNA + XDP <=> tRNA + XTP

60338. R64997
   AMP + XTP <=> Xanthosine + Adenosine tetraphosphate

60339. R64155
   Diphosphate + Xanthosine 5'-phosphate <=> Polyphosphate + Xanthosine

60340. R64479
   UDP + Xanthosine 5'-phosphate <=> UTP + Xanthosine

60341. R64790
   AMP + Xanthosine <=> Adenosine + Xanthosine 5'-phosphate

60342. R64763
   AMP + 2-Deoxy-D-ribose 1-phosphate <=> Adenosine + D-Ribose 1-diphosphate

60343. R64764
   AMP + 2-Deoxy-D-ribose 1-phosphate <=> Adenosine + 2-Deoxy-D-ribose 1,5-bisphosphate

60344. R64765
   AMP + dCDP <=> Adenosine + dCTP

60345. R64766
   AMP + Nucleoside <=> 5'-Phosphomononucleotide + Adenosine

60346. R62870
   NADPH + Nucleoside <=> NADH|DPNH|Reducednicotinamide adenine dinucleotide| + 5'-Phosphomononucleotide

60347. R63086
   NADP+|NADP|Nicotinamideadenine dinucleotide phosphate|beta-Nicotinamideadenine dinucleotide phosphate|TPN|Triphosphopyridinenucleotide| + 5'-Phosphomononucleotide <=> NAD+|NAD|Nicotinamideadenine dinucleotide|DPN|Diphosphopyridinenucleotide|Nadide| + NDP

60348. R63082
   NADP+|NADP|Nicotinamideadenine dinucleotide phosphate|beta-Nicotinamideadenine dinucleotide phosphate|TPN|Triphosphopyridinenucleotide| + ITP <=> NAD+|NAD|Nicotinamideadenine dinucleotide|DPN|Diphosphopyridinenucleotide|Nadide| + Inosine 5'-tetraphosphate

60349. R61771
   2-Deoxy-D-ribose 1-phosphate + Inosine 5'-tetraphosphate <=> ITP + D-Ribose 1-diphosphate

60350. R61774
   2-Deoxy-D-ribose 1-phosphate + 2'-Deoxy-5-hydroxymethylcytidine-5'-triphosphate <=> D-Ribose 1-diphosphate + 2'-Deoxy-5-hydroxymethylcytidine-5'-diphosphate

60351. R62867
   NADPH + 2-Deoxy-D-ribose 1-phosphate <=> NADH|DPNH|Reducednicotinamide adenine dinucleotide| + D-Ribose 1-diphosphate